AGORA2 Enterococcus faecalis SF5039: Vitamin B6 metabolism
Organism: Enterococcus faecalis SF5039
3 reactions and 3 genes.

reaction | equation | compartment | EC | gene rule | PMID
4-Hydroxy-L-threonine synthase | H2O + O-Phospho-4-hydroxy-L-threonine => 4-Hydroxy-L-threonine + phosphate | cytosol | 4.2.3.1 | WUI_RS18855 | -
Erythronate 4-phosphate (4per) dehydrogenase | 4-Phospho-D-erythronate + NAD+ <=> H+ + NADH + 2-Oxo-3-hydroxy-4-phosphobutanoate | cytosol | 1.1.1.290 | 1169252.3.2928_4.peg | -
Pyridoxal Kinase | ATP + Pyridoxal => ADP + H+ + Pyridoxal 5-phosphate | cytosol | 2.7.1.35 | 1169252.3.1991_12.peg | -